Lactobacillus johnsonii strain 770_LJOH (Tjmoutinho/Lactobacillus): Anthocyanin biosynthesis
Organism: Lactobacillus johnsonii
6 reactions and 1 gene.
The model file names no subsystems; reactions are grouped by the subsystem or pathway that their identifiers have in BiGG, VMH, KEGG or MetaCyc, so a group may be only a fragment of its pathway.

1. hydroxycinnamoyl-CoA:anthocyanidin 3,5-diglucoside 5-O-glucoside-6'''-O-hydroxycinnamoyltransferase, EC 2.3.1.153
   4-Coumaroyl-CoA + Pelargonin <=> CoA + Pelargonidin 3-O-beta-D-glucoside 5-O-(6-coumaroyl-beta-D-glucoside)  (cytosol)
   Genes: 33959_._145_._peg_._1074

2. hydroxycinnamoyl-CoA:anthocyanidin 3,5-diglucoside 5-O-glucoside-6'''-O-hydroxycinnamoyltransferase, EC 2.3.1.153
   Caffeoyl-CoA + Cyanin <=> CoA + Cyanidin 3-glucoside 5-caffeoylglucoside  (cytosol)
   Genes: 33959_._145_._peg_._1074

3. hydroxycinnamoyl-CoA:anthocyanidin 3,5-diglucoside 5-O-glucoside-6'''-O-hydroxycinnamoyltransferase, EC 2.3.1.153
   Caffeoyl-CoA + Delphin <=> CoA + Delphinidin 3-glucoside 5-caffoyl-glucoside  (cytosol)
   Genes: 33959_._145_._peg_._1074

4. hydroxycinnamoyl-CoA:anthocyanidin 3,5-diglucoside 5-O-glucoside-6'''-O-hydroxycinnamoyltransferase, EC 2.3.1.153
   4-Coumaroyl-CoA + Delphin <=> CoA + Delphinidin 3-O-beta-D-glucoside 5-O-(6-coumaroyl-beta-D-glucoside)  (cytosol)
   Genes: 33959_._145_._peg_._1074

5. hydroxycinnamoyl-CoA:anthocyanidin 3,5-diglucoside 5-O-glucoside-6'''-O-hydroxycinnamoyltransferase, EC 2.3.1.153
   Caffeoyl-CoA + Pelargonin <=> CoA + Pelargonidin 3-glucoside 5-caffeoylglucoside  (cytosol)
   Genes: 33959_._145_._peg_._1074

6. hydroxycinnamoyl-CoA:anthocyanidin 3,5-diglucoside 5-O-glucoside-6'''-O-hydroxycinnamoyltransferase, EC 2.3.1.153
   4-Coumaroyl-CoA + Cyanin <=> CoA + Cyanidin 3-O-beta-D-glucoside 5-O-(6-coumaroyl-beta-D-glucoside)  (cytosol)
   Genes: 33959_._145_._peg_._1074